Automatic model generated with PRIAM (SantosRAC/UNICAMP_RACSMaster): Phenylalanine, tyrosine and tryptophan biosynthesis
Organism: an organism or community that the file does not name
17 reactions and 13 genes.
The model file names no subsystems; reactions are grouped by the subsystem or pathway that their identifiers have in BiGG, VMH, KEGG or MetaCyc, so a group may be only a fragment of its pathway.

- ATP + Shikimate <-> ADP + Shikimate 3-phosphate in the default Compartment. ATP:shikimate 3-phosphotransferase, encoded by evm.model.KI545852.1.169. KEGG R02412.
- Shikimate 3-phosphate + Phosphoenolpyruvate <-> Orthophosphate + 5-O-(1-Carboxyvinyl)-3-phosphoshikimate in the default Compartment. Phosphoenolpyruvate:3-phosphoshikimate, encoded by evm.model.KI545852.1.169. KEGG R03460.
- 5-O-(1-Carboxyvinyl)-3-phosphoshikimate <-> Orthophosphate + Chorismate in the default Compartment. 5-O-(1-Carboxyvinyl)-3-phosphoshikimate phosphate-lyase, encoded by evm.model.KI545873.1.21. KEGG R01714.
- Chorismate <-> Prephenate in the default Compartment. Chorismate pyruvatemutase, encoded by evm.model.KI545855.1.103. KEGG R01715.
- NADP+ + Prephenate <-> H+ + NADPH + 3-(4-Hydroxyphenyl)pyruvate + CO2 in the default Compartment. Prephenate:NADP+ oxidoreductase(decarboxylating), encoded by evm.model.KI545855.1.133. KEGG R01730.
- Prephenate <-> Phenylpyruvate + H2O + CO2 in the default Compartment. Prephenate hydro-lyase (decarboxylating), encoded by (evm.model.KI545851.1.479) or (evm.model.KI545851.1.479). KEGG R01373.
- L-Glutamine + Chorismate <-> Pyruvate + L-Glutamate + Anthranilate in the default Compartment. Chorismate pyruvate-lyase (amino-accepting), encoded by (evm.model.KI545851.1.321) or (evm.model.KI545884.1.261). KEGG R00986.
- Ammonia + Chorismate <-> Pyruvate + H2O + Anthranilate in the default Compartment. Chorismate pyruvate-lyase (amino-accepting), encoded by (evm.model.KI545851.1.321) or (evm.model.KI545884.1.261). KEGG R00985.
- N-(5-Phospho-D-ribosyl)anthranilate + Diphosphate <-> Anthranilate + 5-Phospho-alpha-D-ribose 1-diphosphate in the default Compartment. N-(5-Phospho-D-ribosyl)anthranilate:pyrophosphate, encoded by evm.model.KI545873.1.488. KEGG R01073.
- N-(5-Phospho-D-ribosyl)anthranilate <-> 1-(2-Carboxyphenylamino)-1-deoxy-D-ribulose 5-phosphate in the default Compartment. N-(5-Phospho-beta-D-ribosyl)anthranilate ketol-isomerase, encoded by evm.model.KI545884.1.261. KEGG R03509.
- 1-(2-Carboxyphenylamino)-1-deoxy-D-ribulose 5-phosphate <-> Indoleglycerol phosphate + H2O + CO2 in the default Compartment. 1-(2-Carboxyphenylamino)-1-deoxy-D-ribulose-5-phosphate, encoded by evm.model.KI545884.1.261. KEGG R03508.
- Indoleglycerol phosphate <-> Indole + D-Glyceraldehyde 3-phosphate in the default Compartment. (1S,2R)-1-C-(indol-3-yl)glycerol 3-phosphate, encoded by (evm.model.KI545856.1.90) or (evm.model.KI545856.1.90) or (evm.model.KI545894.1.220). KEGG R02340.
- Indole + L-Serine <-> L-Tryptophan + H2O in the default Compartment. L-Serine hydro-lyase (adding indoleglycerol-phosphate), encoded by (evm.model.KI545856.1.90) or (evm.model.KI545856.1.90). KEGG R00674.
- D-Erythrose 4-phosphate + H2O + Phosphoenolpyruvate <-> Orthophosphate + 2-Dehydro-3-deoxy-D-arabino-heptonate 7-phosphate in the default Compartment. Phosphoenolpyruvate:D-erythrose-4-phosphate, encoded by (evm.model.KI545893.1.229) or (evm.model.KI545862.1.592) or (evm.model.KI545884.1.278). KEGG R01826.
- 2-Dehydro-3-deoxy-D-arabino-heptonate 7-phosphate <-> Orthophosphate + 3-Dehydroquinate in the default Compartment. 2-Dehydro-3-deoxy-D-arabino-heptonate 7-phosphate phosphate-lyase, encoded by evm.model.KI545852.1.169. KEGG R03083.
- 3-Dehydroquinate <-> 3-Dehydroshikimate + H2O in the default Compartment. 3-Dehydroquinate hydro-lyase, encoded by evm.model.KI545852.1.169. KEGG R03084.
- NADP+ + Shikimate <-> 3-Dehydroshikimate + H+ + NADPH in the default Compartment. Shikimate:NADP+ 5-oxidoreductase, encoded by evm.model.KI545852.1.169. KEGG R02413.

Genes: evm.model.KI545855.1.103, evm.model.KI545851.1.321, evm.model.KI545884.1.261, evm.model.KI545852.1.169, evm.model.KI545855.1.133, evm.model.KI545873.1.488, evm.model.KI545856.1.90, evm.model.KI545893.1.229, evm.model.KI545862.1.592, evm.model.KI545884.1.278, evm.model.KI545873.1.21, evm.model.KI545851.1.479, evm.model.KI545894.1.220